One subsystem of AGORA2 Streptococcus pyogenes SSI 1, a genome-scale metabolic model of Streptococcus pyogenes SSI 1, version 2.01: 7 reactions and 7 genes.

1. Isoleucine Transaminase, EC 2.6.1.42
   2-Oxoglutarate + L-isoleucine ⇌ 3-methyl-2-oxopentanoate + L-glutamate  (cytosol)
   Genes: SPS_RS06395
   Rhea 24804; KEGG R02199; MetaNetX MNXR96228

2. 2-oxoisovalerate dehydrogenase (acylating; 3-methyl-2-oxopentanoate), EC 1.2.1.25
   3-methyl-2-oxopentanoate + CoA + NAD+ → 2-methylbutanoyl-CoA(4-) + CO2 + NADH  (cytosol)
   MetaNetX MNXR79602

3. Leucine Transaminase, EC 2.6.1.42, 2.6.1.6, 2.6.1.67
   2-Oxoglutarate + L-leucine ⇌ 4-methyl-2-oxopentanoate + L-glutamate  (cytosol)
   Genes: SPS_RS06395
   Rhea 18324; KEGG R01090; MetaNetX MNXR96229

4. 2-oxoisovalerate dehydrogenase (acylating; 4-methyl-2-oxopentaoate), EC 1.2.1.25
   4-methyl-2-oxopentanoate + CoA + NAD+ ⇌ CO2 + Isovaleryl-CoA + NADH  (cytosol)
   MetaNetX MNXR3955

5. Valine Transaminase, EC 2.6.1.42, 2.6.1.6
   2-Oxoglutarate + L-valine ⇌ 3-methyl-2-oxobutanoate + L-glutamate  (cytosol)
   Genes: SPS_RS06395
   KEGG R01214; MetaNetX MNXR96230

6. 2-Methylacetyl-CoA thiolase, EC 2.3.1.16
   2-methylacetoacetyl-CoA(4-) + CoA → Acetyl-CoA + Propanoyl-CoA  (cytosol)
   Genes: SPS_RS00735 or SPS_RS07690 or SPS_RS02625
   MetaNetX MNXR342

7. 3-oxoacid CoA-transferase (Succinyl-CoA: acetoacetate), EC 2.8.3.5
   Acetoacetate + Succinyl-CoA ⇌ Acetoacetyl-CoA + Succinate  (cytosol)
   Genes: (SPS_RS00745 or SPS_RS02615) and SPS_RS00740
   MetaNetX MNXR3946

Subsystem: Valine, leucine, and isoleucine metabolism